Oxidative Phosphorylation in Enterococcus faecalis V583
Subsystem of EMBL GEMs Enterococcus faecalis V583, a genome-scale metabolic model of Enterococcus faecalis V583. It holds 11 reactions and 12 genes.
The model file names no subsystems; reactions are grouped by the subsystem or pathway that their identifiers have in BiGG, VMH, KEGG or MetaCyc, so a group may be only a fragment of its pathway.

1. Calcium transport via ABC system (CA2abc), EC 3.6.3.8
   ATP [cytosol] + H2O [cytosol] + Calcium [extracellular space] => ADP [cytosol] + Calcium [cytosol] + H+ [cytosol] + Phosphate [cytosol]
   Genes: NP_815618.1

2. Glycerol-3-phosphate dehydrogenase (ubiquinone-8) (G3PD5)
   Glycerol 3-phosphate + Ubiquinone-8 => Dihydroxyacetone phosphate + Ubiquinol-8  (cytosol)
   Genes: NP_815609.1

3. NAD transhydrogenase (NADTRHD), EC 1.6.1.3
   NAD+ + NADPH => NADH + NADP+  (cytosol)
   Genes: NP_815135.1

4. QRr
   H+ + NADPH + Ubiquinone => NADP+ + Ubiquinol  (cytosol)
   Genes: NP_813914.1

5. Thioredoxin reductase (NADPH) (TRDR), EC 1.8.1.9
   H+ + NADPH + Oxidized thioredoxin => NADP+ + Reduced thioredoxin  (cytosol)
   Genes: NP_814319.1 or NP_815059.1 or NP_816368.1 or NP_816517.1 or NP_816649.1

6. Trithionate Reductase (TTONR2pp)
   Ubiquinol-8 [cytosol] + Trithionate [extracellular space] => 4 H+ [cytosol] + Ubiquinone-8 [cytosol] + Sulfite [extracellular space] + Thiosulfate [extracellular space]

7. Glycerol-3-phosphate dehydrogenase (menaquinone-8) (G3PD6)
   Glycerol 3-phosphate + Menaquinone 8 => Dihydroxyacetone phosphate + Menaquinol 8  (cytosol)
   Genes: NP_815609.1

8. Trithionate Reductase (TTONR1pp)
   Menaquinol 8 [cytosol] + Trithionate [periplasm] => 4 H+ [cytosol] + Menaquinone 8 [cytosol] + Sulfite [periplasm] + Thiosulfate [periplasm]

9. L-Lactate dehydrogenase (menaquinone) (L_LACD3), EC 1.1.2.3
   L-Lactate + Menaquinone 8 => Menaquinol 8 + Pyruvate  (cytosol)
   Genes: NP_814838.1 and NP_814839.1 and NP_814840.1

10. Thiosulfate Dehydrogenase Demethylmenaquinol 8  periplasm (TSULDHpp2)
   2-Demethylmenaquinol 8 [cytosol] + 2 H+ [periplasm] + Thiosulfate [periplasm] => 2-Demethylmenaquinone 8 [cytosol] + 2 H+ [cytosol] + Hydrogen sulfide [periplasm] + Sulfite [periplasm]

11. Glycerol-3-phosphate dehydrogenase (demethylmenaquinone-8) (G3PD7), EC 1.1.99.5
   2-Demethylmenaquinone 8 + Glycerol 3-phosphate => 2-Demethylmenaquinol 8 + Dihydroxyacetone phosphate  (cytosol)
   Genes: NP_815609.1